Transport, golgi apparatus in Homo sapiens
Subsystem of iPSC_DA (opencobra/cobratoolbox), a genome-scale metabolic model of Homo sapiens. It holds 24 reactions and 12 genes.

- Acetate [cytosol] ⇌ Acetate [Golgi apparatus]. Acetate Transport, Golgi Apparatus, no gene assigned.
- Cytidine 5?-Monophosphate [Golgi apparatus] + Cytidine-5'-Monophosphate-N-Acetyl-Beta-Neuraminate [cytosol] ⇌ Cytidine 5?-Monophosphate [cytosol] + Cytidine-5'-Monophosphate-N-Acetyl-Beta-Neuraminate [Golgi apparatus]. Transport of Cytidine-5'-Monophosphate-N-Acetyl-Beta-Neuraminate via CMP Antiport, Golgi Apparatus, encoded by SLC35A1.
- CO2 [cytosol] ⇌ CO2 [Golgi apparatus]. CO2 Golgi Transport, no gene assigned.
- GDP [cytosol] ⇌ GDP [Golgi apparatus]. Transport of Guanosine-5'-Diphosphate, no gene assigned.
- D-Glucose [cytosol] ⇌ D-Glucose [Golgi apparatus]. Glucose Transport, Golgi Apparatus, encoded by SLC2A1.
- H2O [cytosol] ⇌ H2O [Golgi apparatus]. H2O Transport, Golgi Apparatus, no gene assigned.
- H+ [Golgi apparatus] ⇌ H+ [cytosol]. Proton Diffusion, Golgi Apparatus, no gene assigned.
- H+ [Golgi apparatus] + Potassium [cytosol] ⇌ H+ [cytosol] + Potassium [Golgi apparatus]. Potassium Transport via Proton Antiport, encoded by (SLC9A7) or (SLC9A8).
- D-Mannose [Golgi apparatus] → D-Mannose [cytosol]. Mannose Efflux from Golgi Apparatus, no gene assigned.
- 3'-Phosphoadenylyl Sulfate [cytosol] ⇌ 3'-Phosphoadenylyl Sulfate [Golgi apparatus]. 3'-Phosphoadenylyl Sufate Golgi Transport, encoded by SLC35B2.
- Adenosine 3,5-Bismonophosphate [Golgi apparatus] → Adenosine 3,5-Bismonophosphate [cytosol]. Adenosine 3', 5'-Bisphosphate Golgi Transport, no gene assigned.
- Orthophosphate [Golgi apparatus] → Orthophosphate [cytosol]. Phosphate Transport, Golgi Apparatus, no gene assigned.
- Protein-Linked Serine Or Threonine Residue (O-Glycosylation Site) [Golgi apparatus] ⇌ Protein-Linked Serine Or Threonine Residue (O-Glycosylation Site) [lysosome]. Ser/Thr Transport (from Golgi to Lysosome), no gene assigned.
- Xyl-L-Ser (Protein) [endoplasmic reticulum] → Xyl-L-Ser (Protein) [Golgi apparatus]. Xyl-L-Ser (Protein) Transport from Endoplasmic Reticulum to Golgi Apparatus, no gene assigned.
- (GlcNAc)7 (Man)3 (Asn)1 [Golgi apparatus] → (GlcNAc)7 (Man)3 (Asn)1 [extracellular space]. HMR 7330, no gene assigned.
- H2O [cytosol] + ATP [cytosol] + Cholesterol [Golgi apparatus] → H+ [cytosol] + ADP [cytosol] + Orthophosphate [cytosol] + Cholesterol [cytosol]. Cholesterol Efflux (ATP Depedent), Golgi Apparatus, encoded by ABCA1.
- Cholesterol [cytosol] ⇌ Cholesterol [Golgi apparatus]. HMR 1916, encoded by HDLBP or NPC1.
- Guanosine-5?-Diphosphate-L-Fucose [cytosol] + Guanosine-5?-Monophosphate [Golgi apparatus] ⇌ Guanosine-5?-Diphosphate-L-Fucose [Golgi apparatus] + Guanosine-5?-Monophosphate [cytosol]. Transport of Guanosine-5?-Diphosphate-L-Fucose via CMP Antiport, Golgi Apparatus, encoded by SLC35C1.
- Guanosine-5?-Monophosphate [cytosol] ⇌ Guanosine-5?-Monophosphate [Golgi apparatus]. Transport of GMP, Golgi Apparatus, no gene assigned.
- Uridine-5'-Diphosphate-D-Galactose [cytosol] + Uridine-5?-Monophosphate [Golgi apparatus] ⇌ Uridine-5'-Diphosphate-D-Galactose [Golgi apparatus] + Uridine-5?-Monophosphate [cytosol]. UDP-Gal Golgi Transport via CMP Antiport, encoded by SLC35A2.
- Uridine-5?-Diphosphate-Glucuronate [Golgi apparatus] + Uridine-5?-Monophosphate [cytosol] ⇌ Uridine-5?-Diphosphate-Glucuronate [cytosol] + Uridine-5?-Monophosphate [Golgi apparatus]. UDPglca Golgi Transport via UMP Antiport, no gene assigned.
- Uridine-5?-Monophosphate [Golgi apparatus] + Uridine-5'-Diphosphate-Alpha-D-Xylose [cytosol] ⇌ Uridine-5?-Monophosphate [cytosol] + Uridine-5'-Diphosphate-Alpha-D-Xylose [Golgi apparatus]. UDP-Xyl Golgi Transport via CMP Antiport, encoded by SLC35B4.
- Uridine-5?-Monophosphate [Golgi apparatus] + Uridine-5'-Diphosphate-N-Acetyl-D-Galactosamine [cytosol] ⇌ Uridine-5'-Diphosphate-N-Acetyl-D-Galactosamine [Golgi apparatus] + Uridine-5?-Monophosphate [cytosol]. UDP-Galnac Golgi Transport via CMP Antiport, encoded by SLC35A2.
- Uridine-5'-Diphosphate-N-Acetyl-Alpha-D-Glucosamine [cytosol] + Uridine-5?-Monophosphate [Golgi apparatus] ⇌ Uridine-5'-Diphosphate-N-Acetyl-Alpha-D-Glucosamine [Golgi apparatus] + Uridine-5?-Monophosphate [cytosol]. UDP-GlcNac Golgi Transport via CMP Antiport, encoded by SLC35D2.

Genes: ABCA1, SLC35A1, SLC35C1, SLC2A1, SLC9A7, SLC9A8, SLC35B2, SLC35A2, SLC35B4, SLC35D2, HDLBP, NPC1